AGORA2 Bacillus thuringiensis serovar pondicheriensis BGSC 4BA1: Glutamate metabolism
Organism: Bacillus thuringiensis serovar pondicheriensis BGSC 4BA1
10 reactions and 13 genes.

- 1-Pyrroline-5-carboxylate + 2 Water + Nicotinamide adenine dinucleotide -> L-glutamate + proton + Nicotinamide adenine dinucleotide - reduced in the cytosol. 1-pyrroline-5-carboxylate dehydrogenase (EC 1.5.1.12), encoded by BTHUR0010_RS01595.
- ATP + L-glutamate + Ammonium -> ADP + L-glutamine + proton + hydrogenphosphate in the cytosol. Glutamine Synthetase (EC 6.3.1.2), encoded by 527029.3.4531_18.peg.
- L-glutamine + Water -> L-glutamate + Ammonium in the cytosol. glutaminase (EC 1.4.1.13, 1.4.7.1, 3.5.1.2, 3.5.1.38, 4.3.3.6, 6.3.4.2, 6.3.5.2, 6.3.5.4, 6.3.5.5), encoded by 527029.3.4105.peg or 527029.3.586.peg.
- L-glutamate + proton -> 4-Aminobutanoate + Carbon dioxide in the cytosol. Glutamate Decarboxylase (EC 4.1.1.15), encoded by BTHUR0010_RS30535.
- 4-Aminobutanoate + 2-Oxoglutarate -> L-glutamate + Succinic semialdehyde in the cytosol. 4-aminobutyrate transaminase (EC 2.6.1.19), encoded by BTHUR0010_RS01675.
- 2 L-glutamate + Nicotinamide adenine dinucleotide phosphate <-> 2-Oxoglutarate + L-glutamine + proton + Nicotinamide adenine dinucleotide phosphate - reduced in the cytosol. L-Glutamate:NADP+ oxidoreductase (transaminating) (EC 1.4.1.13), encoded by unknown gene and (BTHUR0010_RS02430 or BTHUR0010_RS05930).
- 2-Oxoglutarate + D-alanine <-> D-Glutamate + Pyruvate in the cytosol. D-alanine transaminase (EC 2.6.1.21), encoded by BTHUR0010_RS24910 or BTHUR0010_RS10715.
- D-Glutamate <-> L-glutamate in the cytosol. glutamate racemase (EC 5.1.1.3), encoded by 527029.3.1500.peg or 527029.3.5345.peg.
- 2-Oxoglutarate + L-glutamine + proton + Nicotinamide adenine dinucleotide - reduced -> 2 L-glutamate + Nicotinamide adenine dinucleotide in the cytosol. glutamate synthase (NADH2) (EC 1.4.1.13), encoded by 527029.3.663_1.peg.
- L-Glutamate 5-semialdehyde + Water + Nicotinamide adenine dinucleotide -> L-glutamate + 2 proton + Nicotinamide adenine dinucleotide - reduced in the cytosol. 1-pyrroline-5-carboxylate dehydrogenase (EC 1.5.1.12), encoded by BTHUR0010_RS01595.

Genes: BTHUR0010_RS01675, BTHUR0010_RS24910, BTHUR0010_RS10715, 527029.3.4531_18.peg, BTHUR0010_RS30535, 527029.3.4105.peg, 527029.3.586.peg, BTHUR0010_RS02430, BTHUR0010_RS05930, 527029.3.1500.peg, 527029.3.5345.peg, 527029.3.663_1.peg, BTHUR0010_RS01595